# Fluorobenzoate degradation - Yersinia enterocolitica (type O:5) YE53/03
KEGG pathway yee00364
Organism: Yersinia enterocolitica (type O:5) YE53/03 (Prokaryotes > Bacteria > Enterobacteria > Yersinia)
Projected from a reference pathway through KEGG orthologs, so not all of it need apply to this organism.
Class: Metabolism > Xenobiotics biodegradation and metabolism

## Reactions
5-Fluoromuconolactone => 2-Maleylacetate. 5-Fluoromuconolactone + H2O <=> 2-Maleylacetate + Hydrofluoric acid (R08120, EC 3.1.1.45). Catalysed by carboxymethylenebutenolidase: YE5303_41891.
4-Fluoromuconolactone => 2-Maleylacetate. 4-Fluoromuconolactone + H2O <=> 2-Maleylacetate + Hydrofluoric acid (R08121, EC 3.1.1.45). Catalysed by carboxymethylenebutenolidase: YE5303_41891.
